One subsystem of universal_model_io (krotlkpt/D_glgC_FBA), a genome-scale metabolic model of an organism or community that the file does not name: 5 reactions.
The model file names no subsystems; reactions are grouped by the subsystem or pathway that their identifiers have in BiGG, VMH, KEGG or MetaCyc, so a group may be only a fragment of its pathway.

- 2 H+ + Hydroxylamine + NADH => H2O + NAD+ + Ammonium in the cytosol. Hydroxylamine reductase (EC 1.7.1.10, 1.7.99.1), no gene assigned.
- Oxidized ferredoxin + H2O + Ammonium => Reduced ferredoxin + H+ + Nitrite in the cytosol. NOR_syn_2, no gene assigned.
- Oxidized ferredoxin + H2O + Nitrite => Reduced ferredoxin + 2 H+ + Nitrate in the cytosol. NAR_syn_2, no gene assigned.
- Nitrate + Reduced thioredoxin => H2O + Nitrite + Oxidized thioredoxin in the cytosol. NTRARz, no gene assigned.
- H+ + NADPH + Nitrite => H2O + NADP+ + Ammonium in the cytosol. NTRIRy_1, no gene assigned.

Subsystem: Nitrite metabolism